De Novo Triacylglycerol Biosynthesis TG(16:0/18:2(9Z,12Z)/18:4(6Z,9Z,12Z,15Z)) (SMP0073994, PW075010)

Organism: Bos taurus
Category: Metabolic

Summary
A triglyceride (TG, triacylglycerol, TAG, or triacylglyceride) is an ester derived from glycerol and three fatty acids. Triglycerides are the main constituents of body fat in humans and other animals, as well as vegetable fat. They are also present in the blood to enable the bidirectional transference of adipose fat and blood glucose from the liver, and are a major component of human skin oils (Wikipedia). De novo biosynthesis of triglycerides is also known as the phosphatidic acid pathway, and it is mainly associated with the liver and adipose tissue. All membrane-localized enzymes are coloured dark green in the image. First, dihydroxyacetone phosphate (or glycerone phosphate) from glycolysis is used by the cytosolic enzyme glycerol-3-phosphate dehydrogenase [NAD(+)] to synthesize sn-glycerol 3-phosphate. Second, the mitochondrial outer membrane enzyme glycerol-3-phosphate acyltransferase esterifies an acyl-group to the sn-1 position of sn-glycerol 3-phosphate to form 1-acyl-sn-glycerol 3-phosphate (lysophosphatidic acid or LPA). The next three steps are localized to the endoplasmic reticulum membrane. The enzyme 1-acyl-sn-glycerol-3-phosphate acyltransferase converts LPA into phosphatidic acid (1,2-diacyl-sn-glycerol 3-phosphate) by esterifying an acyl-group to the sn-2 position of the glycerol backbone. Next, magnesium-dependent phosphatidate phosphatase catalyzes the conversion of phosphatidic acid into diacylglycerol. Last, the enzyme diacylglycerol O-acyltransferase synthesizes triacylglycerol from diacylglycerol and a fatty acyl-CoA.

Proteins
Glycerol-3-phosphate dehydrogenase [NAD(+)], cytoplasmic (GPD1, Q5EA88); Dihydroxyacetone phosphate acyltransferase (GNPAT, A4IF87); Lipin 1 (LPIN1, E1BPE8); Diacylglycerol O-acyltransferase 1 (DGAT1, Q8MK44); 1-acyl-sn-glycerol-3-phosphate acyltransferase alpha (AGPAT1, Q95JH2)

Metabolites
Coenzyme A; DG(16:0/18:2(9Z,12Z)/0:0); Dihydroxyacetone phosphate; Glycerol 3-phosphate; Hydrogen Ion; LPA(16:0/0:0); Linoleoyl-CoA; NAD; NADH; PA(16:0/18:2(9Z,12Z)); Palmityl-CoA; Phosphate; Stearidonoyl-CoA; TG(16:0/18:2(9Z,12Z)/18:4(6Z,9Z,12Z,15Z)); Water

Steps
1. NADH + Dihydroxyacetone phosphate + Hydrogen Ion => NAD + Glycerol 3-phosphate; catalysed by Glycerol-3-phosphate dehydrogenase [NAD(+)], cytoplasmic (GPD1)
2. Palmityl-CoA + Glycerol 3-phosphate => Coenzyme A + LPA(16:0/0:0); catalysed by Dihydroxyacetone phosphate acyltransferase (GNPAT)
3. Transport: LPA(16:0/0:0) [Mitochondrial Outer Membrane] => LPA(16:0/0:0) [Endoplasmic Reticulum Membrane]
4. Linoleoyl-CoA + LPA(16:0/0:0) => Coenzyme A + PA(16:0/18:2(9Z,12Z)); catalysed by 1-acyl-sn-glycerol-3-phosphate acyltransferase alpha (AGPAT1)
5. Water + PA(16:0/18:2(9Z,12Z)) => DG(16:0/18:2(9Z,12Z)/0:0) + Phosphate; catalysed by Lipin 1 (LPIN1)
6. DG(16:0/18:2(9Z,12Z)/0:0) + Stearidonoyl-CoA => Coenzyme A + TG(16:0/18:2(9Z,12Z)/18:4(6Z,9Z,12Z,15Z)); catalysed by Diacylglycerol O-acyltransferase 1 (DGAT1)

Linked pathways
Glycolysis via Dihydroxyacetone phosphate